Transport [c, e] in Saccharomyces cerevisiae S288C
Subsystem of The Consensus Genome-Scale Metabolic Model of Yeast (hongzhonglu/digital_cell_course), a genome-scale metabolic model of Saccharomyces cerevisiae S288C. It holds 210 reactions and 89 genes.

reaction | equation | compartment | EC | gene rule | PMID
r_1097: (R,R)-butanediol transport | (R,R)-2,3-butanediol [cytoplasm] ⇌ (R,R)-2,3-butanediol [extracellular] | several | - | - | 10938079
r_1098: 2-methylbutyl transport | 2-methylbutyl acetate [cytoplasm] → 2-methylbutyl acetate [extracellular] | several | - | - | 10653746
r_1101: 4-aminobutyrate transport | gamma-aminobutyrate [extracellular] + H+ [extracellular] → gamma-aminobutyrate [cytoplasm] + H+ [cytoplasm] | several | - | UGA4 or PUT4 | -
r_1102: 5-aminolevulinate transport | 5-aminolevulinate [extracellular] + H+ [extracellular] → 5-aminolevulinate [cytoplasm] + H+ [cytoplasm] | several | - | UGA4 | -
r_1103: 5-formyltetrahydrofolic acid transport | 5-formyltetrahydrofolic acid [extracellular] ⇌ 5-formyltetrahydrofolic acid [cytoplasm] | several | - | - | 8573145
r_1106: acetate transport | acetate [cytoplasm] ⇌ acetate [extracellular] | several | - | ADY2 | 14968426
r_1107: acetic ester transport | ethyl acetate [cytoplasm] → ethyl acetate [extracellular] | several | - | - | 10653746
r_1108: adenine transport | adenine [extracellular] + H+ [extracellular] → adenine [cytoplasm] + H+ [cytoplasm] | several | - | FCY2 or FCY21 or FCY22 | -
r_1115: ammonia transport | ammonium [extracellular] ⇌ ammonium [cytoplasm] | several | - | ATO3 or MEP1 or MEP2 or MEP3 | 12966084
r_1133: cytosine transport | cytosine [extracellular] + H+ [extracellular] → cytosine [cytoplasm] + H+ [cytoplasm] | several | - | FCY2 or FCY21 or FCY22 or TPN1 | -
r_1134: D-fructose transport | D-fructose [extracellular] → D-fructose [cytoplasm] | several | - | HXT15 or HXT7 or HXT6 or HXT3 or HXT13 or HXT10 or HXT4 or HXT1 or HXT5 or HXT8 or HXT9 or HXT16 or HXT2 or HXT17 or HXT11 | -
r_1139: D-mannose transport | D-mannose [extracellular] + H+ [extracellular] → D-mannose [cytoplasm] + H+ [cytoplasm] | several | - | HXT15 or HXT7 or HXT1 or HXT6 or HXT3 or HXT13 or HXT10 or HXT5 or HXT8 or HXT9 or HXT16 or HXT17 or HXT11 | -
r_1149: ethanolamine transport | ethanolamine [extracellular] ⇌ ethanolamine [cytoplasm] | several | - | HNM1 | 15201274
r_1164: folic acid transport | folate [extracellular] ⇌ folate [cytoplasm] | several | - | - | 15215118
r_1166: glucose transport | D-glucose [extracellular] → D-glucose [cytoplasm] | several | - | HXT15 or MPH2 or HXT7 or HXT6 or HXT3 or STL1 or HXT13 or HXT10 or HXT4 or HXT1 or HXT5 or HXT8 or HXT9 or HXT16 or MPH3 or GAL2 or HXT2 or HXT17 or HXT11 or CIN10 | 10618490
r_1171: glycerol transport | glycerol [extracellular] + H+ [extracellular] → glycerol [cytoplasm] + H+ [cytoplasm] | several | - | STL1 or GUP1 or GUP2 | 15703210, 21623372
r_1173: glycine transport | H+ [extracellular] + L-glycine [extracellular] ⇌ H+ [cytoplasm] + L-glycine [cytoplasm] | several | - | AGP1 or GAP1 or TAT2 or PUT4 or DIP5 | 9573211
r_1176: guanine transport | guanine [extracellular] + H+ [extracellular] ⇌ guanine [cytoplasm] + H+ [cytoplasm] | several | - | FCY2 or FCY21 or FCY22 | -
r_1177: inositol transport | H+ [extracellular] + myo-inositol [extracellular] → H+ [cytoplasm] + myo-inositol [cytoplasm] | several | - | ITR1 or ITR2 | -
r_1178: iron (II) transport | iron(2+) [extracellular] → iron(2+) [cytoplasm] | several | - | FET4 or FET3 | 9115232
r_1180: isoamyl acetate transport | isoamyl acetate [cytoplasm] → isoamyl acetate [extracellular] | several | - | - | 10653746
r_1181: isobutyl acetate transport | isobutyl acetate [cytoplasm] → isobutyl acetate [extracellular] | several | - | - | 10653746
r_1183: L-alanine transport | H+ [extracellular] + L-alanine [extracellular] ⇌ H+ [cytoplasm] + L-alanine [cytoplasm] | several | - | AGP1 or GAP1 or PUT4 or DIP5 | 7495881, 9489675
r_1184: L-arganine transport | H+ [extracellular] + L-arginine [extracellular] ⇌ H+ [cytoplasm] + L-arginine [cytoplasm] | several | - | CAN1 or GAP1 or ALP1 | -
r_1186: L-asparagine transport | H+ [extracellular] + L-asparagine [extracellular] ⇌ H+ [cytoplasm] + L-asparagine [cytoplasm] | several | - | AGP1 or GNP1 or GAP1 or DIP5 | 8660458
r_1190: L-aspartate transport | H+ [extracellular] + L-aspartate [extracellular] ⇌ H+ [cytoplasm] + L-aspartate [cytoplasm] | several | - | AGP3 or GAP1 or DIP5 | -
r_1191: L-carnitine transport | (R)-carnitine [extracellular] ⇌ (R)-carnitine [cytoplasm] | several | - | AGP2 | -
r_1192: L-cystine transport | H+ [extracellular] + L-cysteine [extracellular] ⇌ H+ [cytoplasm] + L-cysteine [cytoplasm] | several | - | BAP2 or TAT1 or AGP1 or BAP3 or GNP1 or GAP1 or TAT2 | 9573211
r_1196: L-glutamate transport | H+ [extracellular] + L-glutamate [extracellular] ⇌ H+ [cytoplasm] + L-glutamate [cytoplasm] | several | - | AGP1 or AGP3 or GAP1 or DIP5 | -
r_1199: L-glutamine transport | H+ [extracellular] + L-glutamine [extracellular] ⇌ H+ [cytoplasm] + L-glutamine [cytoplasm] | several | - | AGP1 or GNP1 or GAP1 or DIP5 | -
r_1205: L-isoleucine transport | H+ [extracellular] + L-isoleucine [extracellular] ⇌ H+ [cytoplasm] + L-isoleucine [cytoplasm] | several | - | BAP2 or TAT1 or AGP1 or BAP3 or GAP1 | -
r_1211: L-leucine transport | H+ [extracellular] + L-leucine [extracellular] ⇌ H+ [cytoplasm] + L-leucine [cytoplasm] | several | - | BAP2 or TAT1 or AGP1 or BAP3 or GNP1 or GAP1 | -
r_1213: L-lysine transport | H+ [extracellular] + L-lysine [extracellular] ⇌ H+ [cytoplasm] + L-lysine [cytoplasm] | several | - | GAP1 or LYP1 | -
r_1214: L-methionine transport | H+ [extracellular] + L-methionine [extracellular] ⇌ H+ [cytoplasm] + L-methionine [cytoplasm] | several | - | BAP2 or AGP1 or BAP3 or GNP1 or MUP1 or MUP3 or GAP1 | -
r_1215: L-phenylalanine transport | H+ [extracellular] + L-phenylalanine [extracellular] ⇌ H+ [cytoplasm] + L-phenylalanine [cytoplasm] | several | - | BAP2 or AGP1 or BAP3 or GAP1 or TAT2 | -
r_1217: L-serine transport | H+ [extracellular] + L-serine [extracellular] ⇌ H+ [cytoplasm] + L-serine [cytoplasm] | several | - | AGP1 or GNP1 or AGP3 or GAP1 or DIP5 or TMS1 | -
r_1218: L-threonine transport | H+ [extracellular] + L-threonine [extracellular] ⇌ H+ [cytoplasm] + L-threonine [cytoplasm] | several | - | AGP1 or GNP1 or GAP1 | 9489675
r_1219: L-tryptophan transport | H+ [extracellular] + L-tryptophan [extracellular] ⇌ H+ [cytoplasm] + L-tryptophan [cytoplasm] | several | - | BAP2 or TAT1 or BAP3 or GAP1 or TAT2 | 9573211
r_1223: L-tyrosine transport | H+ [extracellular] + L-tyrosine [extracellular] ⇌ H+ [cytoplasm] + L-tyrosine [cytoplasm] | several | - | BAP2 or TAT1 or AGP1 or BAP3 or GAP1 or TAT2 | -
r_1224: L-valine transport | H+ [extracellular] + L-valine [extracellular] ⇌ H+ [cytoplasm] + L-valine [cytoplasm] | several | - | BAP2 or TAT1 or AGP1 or BAP3 or GAP1 | -
r_1228: N,N'-diformyldityrosine transport | N,N'-diformyldityrosine [cytoplasm] → N,N'-diformyldityrosine [extracellular] | several | - | DTR1 | 12455697
r_1243: phenethyl acetate transport | phenethyl acetate [cytoplasm] → phenethyl acetate [extracellular] | several | - | - | 10653746
r_1244: phosphate transport | H+ [extracellular] + phosphate [extracellular] ⇌ H+ [cytoplasm] + phosphate [cytoplasm] | several | - | PHO89 or PHO87 or PHO90 or PHO84 or PHO91 | -
r_1249: potassium transport | H+ [extracellular] + potassium [extracellular] ⇌ H+ [cytoplasm] + potassium [cytoplasm] | several | - | NHX1 or TRK1 | 3043197
r_1255: S-adenosyl-L-methionine transport | H+ [extracellular] + S-adenosyl-L-methionine [extracellular] → H+ [cytoplasm] + S-adenosyl-L-methionine [cytoplasm] | several | - | SAM3 | -
r_1258: sodium proton antiporter | H+ [extracellular] + sodium [cytoplasm] ⇌ H+ [cytoplasm] + sodium [extracellular] | several | - | NHX1 or NHA1 | -
r_1262: spermine transport | H+ [cytoplasm] + spermine [extracellular] ⇌ H+ [extracellular] + spermine [cytoplasm] | several | - | TPO2 or TPO1 or TPO4 or TPO3 | 9920864
r_1266: sulfate uniport | sulphate [extracellular] → sulphate [cytoplasm] | several | - | SUL1 or SUL2 | -
r_1268: taurine transport | taurine [cytoplasm] ⇌ taurine [extracellular] | several | - | - | 8293962
r_1273: urea transport | 2 H+ [extracellular] + urea [extracellular] ⇌ 2 H+ [cytoplasm] + urea [cytoplasm] | several | - | DUR3 | -
r_1277: water diffusion | H2O [extracellular] ⇌ H2O [cytoplasm] | several | - | AQY2 or AQY1 | 9765289
r_1573: 2-isopropylmalate transport | 2-isopropylmalate [cytoplasm] ⇌ 2-isopropylmalate [extracellular] | several | - | - | -
r_1575: 2-methyl-1-butanol transport | 2-methylbutanol [cytoplasm] ⇌ 2-methylbutanol [extracellular] | several | - | - | -
r_1578: 2-methylbutanal transport | 2-methylbutanal [cytoplasm] ⇌ 2-methylbutanal [extracellular] | several | - | - | -
r_1582: 2-methylpropanal transport | isobutyraldehyde [cytoplasm] ⇌ isobutyraldehyde [extracellular] | several | - | - | -
r_1590: 2-phenylethanol transport | 2-phenylethanol [extracellular] ⇌ 2-phenylethanol [cytoplasm] | several | - | - | -
r_1597: 3-methyl-oxopentanoate trasport | (S)-3-methyl-2-oxopentanoate [extracellular] ⇌ (S)-3-methyl-2-oxopentanoate [cytoplasm] | several | - | - | -
r_1599: 3-methylbutanal transport | 3-methylbutanal [cytoplasm] ⇌ 3-methylbutanal [extracellular] | several | - | - | -
r_1605: 4-aminobenzoate transport | 4-aminobenzoate [cytoplasm] ⇌ 4-aminobenzoate [extracellular] | several | - | - | -
r_1628: 7,8-diaminononanoate transport | 7,8-diaminononanoate [extracellular] ⇌ 7,8-diaminononanoate [cytoplasm] | several | - | - | -
r_1633: acetaldehyde transport | acetaldehyde [extracellular] ⇌ acetaldehyde [cytoplasm] | several | - | - | -
r_1686: citrate transport | citrate [extracellular] ⇌ citrate [cytoplasm] | several | - | - | -
r_1697: CO2 transport | CO2 [cytoplasm] ⇌ CO2 [extracellular] | several | - | - | -
r_1713: D-glucosamine 6-phosphate uniport | alpha-D-glucosamine 6-phosphate [extracellular] ⇌ alpha-D-glucosamine 6-phosphate [cytoplasm] | several | - | - | -
r_1728: deoxyadenosine transport | 2'-deoxyadenosine [extracellular] → 2'-deoxyadenosine [cytoplasm] | several | - | - | -
r_1731: deoxycytidine transport | deoxycytidine [extracellular] → deoxycytidine [cytoplasm] | several | - | - | -
r_1732: deoxyguanosine transport | 2'-deoxyguanosine [extracellular] → 2'-deoxyguanosine [cytoplasm] | several | - | - | -
r_1733: deoxyinosine transport | 2'-deoxyinosine [extracellular] → 2'-deoxyinosine [cytoplasm] | several | - | - | -
r_1750: dTTP uniport | dTTP [extracellular] ⇌ dTTP [cytoplasm] | several | - | - | -
r_1762: ethanol transport | ethanol [cytoplasm] ⇌ ethanol [extracellular] | several | - | - | -
r_1777: myristate (n-C14:0) transport | myristate [extracellular] ⇌ myristate [cytoplasm] | several | - | - | -
r_1796: formate transport | fumarate [extracellular] ⇌ fumarate [cytoplasm] | several | - | - | -
r_1813: glycoaldehyde transport | glycolaldehyde [extracellular] ⇌ glycolaldehyde [cytoplasm] | several | - | - | -
r_1823: guanosine transport | guanosine [extracellular] → guanosine [cytoplasm] | several | - | - | -
r_1824: H+ diffusion | H+ [extracellular] → H+ [cytoplasm] | several | - | - | -
r_1842: hypoxanthine transport | hypoxanthine [extracellular] ⇌ hypoxanthine [cytoplasm] | several | - | - | -
r_1845: indole-3-acetaldehyde transport | indol-3-ylacetaldehyde [cytoplasm] ⇌ indol-3-ylacetaldehyde [extracellular] | several | - | - | -
r_1848: inosine transport | inosine [extracellular] → inosine [cytoplasm] | several | - | - | -
r_1863: isoamyl alcohol transport | isoamylol [cytoplasm] ⇌ isoamylol [extracellular] | several | - | - | -
r_1868: isobutyl alcohol transport | isobutanol [cytoplasm] ⇌ isobutanol [extracellular] | several | - | - | -
r_1876: L-arabinitol transport | L-arabinitol [extracellular] ⇌ L-arabinitol [cytoplasm] | several | - | - | -
r_1895: L-homoserine transport | L-homoserine [extracellular] ⇌ L-homoserine [cytoplasm] | several | - | - | -
r_1901: L-malate transport | (S)-malate [extracellular] ⇌ (S)-malate [cytoplasm] | several | - | - | -
r_1652: alpha-ketoglutarate/malate transporter | (S)-malate [extracellular] + 2-oxoglutarate [cytoplasm] ⇌ (S)-malate [cytoplasm] + 2-oxoglutarate [extracellular] | several | - | - | -
r_1588: 2-oxoglutarate transport | 2-oxoglutarate [extracellular] ⇌ 2-oxoglutarate [cytoplasm] | several | - | - | -
r_1972: NMN transport | NMN [extracellular] → NMN [cytoplasm] | several | - | - | -
r_1979: O2 transport | oxygen [extracellular] ⇌ oxygen [cytoplasm] | several | - | - | -
r_1988: oxaloacetate transport | oxaloacetate [cytoplasm] ⇌ oxaloacetate [extracellular] | several | - | - | -
r_1998: PAP uniport | adenosine 3',5'-bismonophosphate [extracellular] ⇌ adenosine 3',5'-bismonophosphate [cytoplasm] | several | - | - | -
r_2002: phenylacetaldehyde transport | phenylacetaldehyde [cytoplasm] ⇌ phenylacetaldehyde [extracellular] | several | - | - | -
r_2057: succinate transport | succinate [extracellular] ⇌ succinate [cytoplasm] | several | - | - | -
r_2075: thymidine transport | thymidine [extracellular] ⇌ thymidine [cytoplasm] | several | - | - | -
r_2084: tryptophol transport | tryptophol [cytoplasm] ⇌ tryptophol [extracellular] | several | - | - | -
r_2101: xanthine transport | 9H-xanthine [extracellular] ⇌ 9H-xanthine [cytoplasm] | several | - | - | -
r_2103: xanthosine transport | xanthosine [extracellular] → xanthosine [cytoplasm] | several | - | - | -
r_2136: 14-demethyllanosterol transport | 14-demethyllanosterol [extracellular] ⇌ 14-demethyllanosterol [cytoplasm] | several | - | - | -
r_2139: ergosta-5,7,22,24(28)-tetraen-3beta-ol transport | ergosta-5,7,22,24(28)-tetraen-3beta-ol [extracellular] ⇌ ergosta-5,7,22,24(28)-tetraen-3beta-ol [cytoplasm] | several | - | - | -
r_2184: octanoate (n-C8:0) transport | octanoate [extracellular] ⇌ octanoate [cytoplasm] | several | - | - | -
r_2185: decanoate (n-C10:0) transport | decanoate [extracellular] ⇌ decanoate [cytoplasm] | several | - | - | -
r_4224: Sodium transport ATPase 5 (EC 3.6.3.7) | ATP [cytoplasm] + H2O [cytoplasm] + sodium [cytoplasm] → ADP [cytoplasm] + H+ [cytoplasm] + phosphate [cytoplasm] + sodium [extracellular] | several | 3.6.3.7 | ENA5 or ENA2 or ENA1 | -
r_4225: Broad-range acid phosphatase DET1 (EC 3.1.3.-) (Decreased ergosterol transport protein 1) | ATP [cytoplasm] + H2O [cytoplasm] + sterols [extracellular] ⇌ ADP [cytoplasm] + H+ [cytoplasm] + phosphate [cytoplasm] + sterols [cytoplasm] | several | 3.1.3.- | DET1 or YOL075C | -
r_4341: glycerol 2-phosphate(2-) transport | glycerol 2-phosphate(2-) [extracellular] ⇌ glycerol 2-phosphate(2-) [cytoplasm] | several | - | - | -
r_4343: L-Threonine phosphate transport in via proton symport | H+ [extracellular] + O-phospho-L-threonine [extracellular] ⇌ H+ [cytoplasm] + O-phospho-L-threonine [cytoplasm] | several | - | - | -
r_4346: Guanosine transport via proton symport | H+ [extracellular] + guanosine 2'-monophosphate [extracellular] ⇌ H+ [cytoplasm] + guanosine 2'-monophosphate [cytoplasm] | several | - | - | -
r_4348: Guanosine transport via proton symport(for 3'-GMP) | H+ [extracellular] + 3'-GMP [extracellular] ⇌ H+ [cytoplasm] + 3'-GMP [cytoplasm] | several | - | - | -
r_4349: 2-Phosphoglycolate transport in/out via proton symport | H+ [extracellular] + 2-phosphoglycolate [extracellular] ⇌ H+ [cytoplasm] + 2-phosphoglycolate [cytoplasm] | several | - | - | -
r_4352: cysteamine S-phosphate transport via proton symport | cysteamine S-phosphate [extracellular] ⇌ cysteamine S-phosphate [cytoplasm] | several | - | - | -
r_4356: 2-aminobutyrate transport | H+ [extracellular] + 2-aminobutanoate [extracellular] ⇌ H+ [cytoplasm] + 2-aminobutanoate [cytoplasm] | several | - | - | -
r_4358: Uridine 2'-phosphate transport in via proton symport | H+ [extracellular] + uridine 2'-phosphate [extracellular] ⇌ H+ [cytoplasm] + uridine 2'-phosphate [cytoplasm] | several | - | - | -
r_4360: 3'-UMP transport in via proton symport | H+ [extracellular] + 3'-UMP [extracellular] ⇌ H+ [cytoplasm] + 3'-UMP [cytoplasm] | several | - | - | -
r_4361: Gly-Met transport via proton symport | H+ [extracellular] + Gly-Met [extracellular] ⇌ H+ [cytoplasm] + Gly-Met [cytoplasm] | several | - | DAL5 or PTR2 | -
r_4364: N-phosphocreatine transport | H+ [extracellular] + N-phosphocreatine [extracellular] ⇌ H+ [cytoplasm] + N-phosphocreatine [cytoplasm] | several | - | - | -
r_4365: creatinine transport | H+ [extracellular] + creatinine [extracellular] ⇌ H+ [cytoplasm] + creatinine [cytoplasm] | several | - | - | -
r_4367: L-arginine phosphate transport in/out via proton symport | H+ [extracellular] + N(omega)-phospho-L-arginine [extracellular] ⇌ H+ [cytoplasm] + N(omega)-phospho-L-arginine [cytoplasm] | several | - | - | -
r_4369: Tripolyphosphate transport in via proton symport | H+ [extracellular] + triphosphate [extracellular] ⇌ H+ [cytoplasm] + triphosphate [cytoplasm] | several | - | - | -
r_4371: Cytidine- 2'- Monophosphate transport in via proton symport | H+ [extracellular] + cytidine 2'-phosphate [extracellular] ⇌ H+ [cytoplasm] + cytidine 2'-phosphate [cytoplasm] | several | - | - | -
r_4373: 2',3'-Cyclic UMP transport in via proton symport | H+ [extracellular] + 2',3'-cyclic UMP [extracellular] ⇌ H+ [cytoplasm] + 2',3'-cyclic UMP [cytoplasm] | several | - | - | -
r_4375: 3-Sulfino-L-alanine transport via proton antiport | H+ [extracellular] + 3-sulfino-L-alanine [extracellular] ⇌ H+ [cytoplasm] + 3-sulfino-L-alanine [cytoplasm] | several | - | - | -
r_4377: 3AMP transport via diffusion (extracellular to periplasm) | 3'-AMP [extracellular] ⇌ 3'-AMP [cytoplasm] | several | - | - | -
r_4379: Palatinose transport in via proton symport | H+ [extracellular] + 6-O-alpha-D-glucopyranosyl-D-fructofuranose [extracellular] ⇌ H+ [cytoplasm] + 6-O-alpha-D-glucopyranosyl-D-fructofuranose [cytoplasm] | several | - | - | -
r_4381: Acetylcysteine transport via proton symport | H+ [extracellular] + N-acetyl-L-cysteine [extracellular] ⇌ H+ [cytoplasm] + N-acetyl-L-cysteine [cytoplasm] | several | - | - | -
r_4383: etrathionate transport via diffusion | tetrathionate [extracellular] ⇌ tetrathionate [cytoplasm] | several | - | - | -
r_4385: 5-Dehydro-D-gluconate transport via proton symport | H+ [extracellular] + 5-dehydro-D-gluconate [extracellular] ⇌ H+ [cytoplasm] + 5-dehydro-D-gluconate [cytoplasm] | several | - | - | -
r_4387: ala-L-asp-L transport via proton symport | H+ [extracellular] + Ala-Asp [extracellular] ⇌ H+ [cytoplasm] + Ala-Asp [cytoplasm] | several | - | DAL5 or PTR2 | -
r_4389: 2',3'-Cyclic CMP transport in via proton symport | H+ [extracellular] + 2',3'-cyclic CMP [extracellular] ⇌ H+ [cytoplasm] + 2',3'-cyclic CMP [cytoplasm] | several | - | - | -
r_4391: Methanol diffusion | methanol [cytoplasm] → methanol [extracellular] | several | - | - | -
r_4392: alpha-Methyl-D-glucoside transport via proton symport | H+ [extracellular] + methyl alpha-D-glucopyranoside [extracellular] ⇌ H+ [cytoplasm] + methyl alpha-D-glucopyranoside [cytoplasm] | several | - | - | -
r_4395: D-tagatose uptake via diffusion | D-tagatose [extracellular] ⇌ D-tagatose [cytoplasm] | several | - | HXT15 or HXT7 or HXT6 or HXT3 or HXT13 or HXT10 or HXT4 or HXT1 or HXT5 or HXT8 or HXT9 or HXT16 or HXT2 or HXT17 or HXT11 | -
r_4398: Ala-Gln transport via proton symport | H+ [extracellular] + Ala-Gln [extracellular] ⇌ H+ [cytoplasm] + Ala-Gln [cytoplasm] | several | - | DAL5 or PTR2 | -
r_4402: Ala-Thr transport via proton symport (extracellular to cytosol) | H+ [extracellular] + Ala-Thr [extracellular] ⇌ H+ [cytoplasm] + Ala-Thr [cytoplasm] | several | - | DAL5 or PTR2 | -
r_4404: Gly-Asn transport via proton symport (extracellular to cytosol) | H+ [extracellular] + Gly-Asn [extracellular] ⇌ H+ [cytoplasm] + Gly-Asn [cytoplasm] | several | - | DAL5 or PTR2 | -
r_4405: glycerol 1-phosphate transport | glycerol 1-phosphate [extracellular] ⇌ glycerol 1-phosphate [cytoplasm] | several | - | - | -
r_4406: D-O-Phosphoserine transport in/out via proton symport | H+ [extracellular] + O-phosphonatooxy-D-serine(2-) [extracellular] ⇌ H+ [cytoplasm] + O-phosphonatooxy-D-serine(2-) [cytoplasm] | several | - | - | -
r_4408: L-alanyl-L-glutamate transport in via proton symport | H+ [extracellular] + Ala-Glu [extracellular] ⇌ H+ [cytoplasm] + Ala-Glu [cytoplasm] | several | - | DAL5 or PTR2 | -
r_4419: L-Cysteate transport via proton symport | H+ [extracellular] + L-cysteate [extracellular] ⇌ H+ [cytoplasm] + L-cysteate [cytoplasm] | several | - | - | -
r_4421: 2-Hydroxyethanesulfonate transport via proton symport | H+ [extracellular] + 2-hydroxyethane-1-sulfonate [extracellular] ⇌ H+ [cytoplasm] + 2-hydroxyethane-1-sulfonate [cytoplasm] | several | - | - | -
r_4422: 3-Oxalomalate transport via proton symport | H+ [extracellular] + 3-oxalomalate(3-) [extracellular] ⇌ H+ [cytoplasm] + 3-oxalomalate(3-) [cytoplasm] | several | - | - | -
r_4424: Gly-Gln transport via proton symport | H+ [extracellular] + Gly-Gln [extracellular] ⇌ H+ [cytoplasm] + Gly-Gln [cytoplasm] | several | - | DAL5 or PTR2 | -
r_4427: N-Acetylmethionine transport via proton symport | H+ [extracellular] + N(alpha)-acetyl-L-methionine [extracellular] ⇌ H+ [cytoplasm] + N(alpha)-acetyl-L-methionine [cytoplasm] | several | - | - | -
r_4428: Phosphotyrosine transport via proton symport | H+ [extracellular] + O(4)-phospho-L-tyrosine [extracellular] ⇌ H+ [cytoplasm] + O(4)-phospho-L-tyrosine [cytoplasm] | several | - | - | -
r_4429: Ala-His transport via proton symport | H+ [extracellular] + Ala-His [extracellular] ⇌ H+ [cytoplasm] + Ala-His [cytoplasm] | several | - | DAL5 or PTR2 | -
r_4433: thymidine 3-monophosphate transport | thymidine 3'-monophosphate [extracellular] ⇌ thymidine 3'-monophosphate [cytoplasm] | several | - | - | -
r_4434: thymidine 5-monophosphate transport | thymidine 5'-monophosphate [extracellular] ⇌ thymidine 5'-monophosphate [cytoplasm] | several | - | - | -
r_4437: Gly-Glu transport via proton symport (extracellular to cytosol) | H+ [extracellular] + Gly-Glu [extracellular] ⇌ H+ [cytoplasm] + Gly-Glu [cytoplasm] | several | - | DAL5 or PTR2 | -
r_4443: 23cGMP transport via diffusion (extracellular to periplasm) | 2',3'-cyclic GMP [extracellular] ⇌ 2',3'-cyclic GMP [cytoplasm] | several | - | - | -
r_4444: D-Glycerate 2-phosphate transport in/out via proton symport | H+ [extracellular] + 2-phospho-D-glyceric acid [extracellular] ⇌ 2-phospho-D-glyceric acid [cytoplasm] + H+ [cytoplasm] | several | - | - | -
r_4445: 3-Phospho-D-glycerate transport in/out via proton symport | H+ [extracellular] + 3-phosphonato-D-glycerate(3-) [extracellular] ⇌ 3-phosphonato-D-glycerate(3-) [cytoplasm] + H+ [cytoplasm] | several | - | - | -
r_4446: D-glucose 1-phosphate transport via diffusion | D-glucose 1-phosphate [extracellular] ⇌ D-glucose 1-phosphate [cytoplasm] | several | - | - | -
r_4447: carbamoyl phosphate nuclear transport via diffusion | carbamoyl phosphate [extracellular] ⇌ carbamoyl phosphate [cytoplasm] | several | - | - | -
r_4448: Met-Ala transport via proton symport (extracellular to cytosol) | H+ [extracellular] + Met-Ala [extracellular] ⇌ H+ [cytoplasm] + Met-Ala [cytoplasm] | several | - | DAL5 or PTR2 | -
r_4450: O-Phospho-L-serine transport in via proton symport | H+ [extracellular] + 3-phospho-serine [extracellular] ⇌ 3-phospho-serine [cytoplasm] + H+ [cytoplasm] | several | - | - | -
r_4451: GMP transport via proton symport | H+ [extracellular] + GMP [extracellular] ⇌ GMP [cytoplasm] + H+ [cytoplasm] | several | - | - | -
r_4452: myo-inositol phosphate transport via diffusion (extracellular to periplasm) | myo-inositol hexakisphosphate [extracellular] ⇌ myo-inositol hexakisphosphate [cytoplasm] | several | - | - | -
r_4453: D-glucose 6-phosphate transport | D-glucose 6-phosphate [extracellular] ⇌ D-glucose 6-phosphate [cytoplasm] | several | - | - | -
r_4454: UMP transport | UMP [extracellular] ⇌ UMP [cytoplasm] | several | - | - | -
r_4455: Phosphoenolpyruvate transport in via proton symport | H+ [extracellular] + phosphoenolpyruvate [extracellular] ⇌ H+ [cytoplasm] + phosphoenolpyruvate [cytoplasm] | several | - | - | -
r_4456: Mannose 6-phosphate transport via diffusion (extracellular to periplasm) | D-mannose 6-phosphate [extracellular] ⇌ D-mannose 6-phosphate [cytoplasm] | several | - | - | -
r_4457: O-Phosphoryl-Ethanolamine transport in via proton symport | H+ [extracellular] + O-phosphoethanolamine [extracellular] ⇌ H+ [cytoplasm] + O-phosphoethanolamine [cytoplasm] | several | - | DNF2 | -
r_4458: 6-Phospho-D-gluconate transport in/out via proton symport | H+ [extracellular] + 6-phospho-D-gluconate [extracellular] ⇌ 6-phospho-D-gluconate [cytoplasm] + H+ [cytoplasm] | several | - | - | -
r_4459: MAN1P transport in/out via proton symport | H+ [extracellular] + D-mannose 1-phosphate [extracellular] ⇌ D-mannose 1-phosphate [cytoplasm] + H+ [cytoplasm] | several | - | - | -
r_4460: Pyrophosphate transport in via proton symport | 2 H+ [extracellular] + diphosphate [extracellular] ⇌ diphosphate [cytoplasm] + 2 H+ [cytoplasm] | several | - | - | -
r_4461: Choline phosphate intracellular transport | choline phosphate [extracellular] ⇌ choline phosphate [cytoplasm] | several | - | - | -
r_4462: thiosulfate transport | thiosulfate [extracellular] ⇌ thiosulfate [cytoplasm] | several | - | - | -
r_4463: AMP transport in/out via proton symport | H+ [extracellular] + AMP [extracellular] ⇌ AMP [cytoplasm] + H+ [cytoplasm] | several | - | - | -
r_4464: 23cAMP transport via diffusion (extracellular to periplasm) | 2',3'-cyclic AMP [extracellular] ⇌ 2',3'-cyclic AMP [cytoplasm] | several | - | - | -
r_4465: Adenosine- 2'-Monophosphate transport in via proton symport | H+ [extracellular] + adenosine 2'-phosphate [extracellular] ⇌ adenosine 2'-phosphate [cytoplasm] + H+ [cytoplasm] | several | - | - | -
r_4466: CMP transport in/out via proton symport | H+ [extracellular] + CMP [extracellular] ⇌ CMP [cytoplasm] + H+ [cytoplasm] | several | - | - | -
r_4467: D-glucosamine transport via diffusion (extracellular to periplasm) | D-Glucosamine [extracellular] ⇌ D-Glucosamine [cytoplasm] | several | - | - | -
r_4470: Dihydroxyacetone transport via facilitated diffusion | glycerone [extracellular] ⇌ glycerone [cytoplasm] | several | - | - | -
r_4471: Ala-Leu transport via proton symport (extracellular to cytosol) | H+ [extracellular] + Ala-Leu [extracellular] ⇌ H+ [cytoplasm] + Ala-Leu [cytoplasm] | several | - | DAL5 or PTR2 | -
r_4473: L-alanylglycine transport via proton antiport | H+ [extracellular] + Ala-Gly [extracellular] ⇌ H+ [cytoplasm] + Ala-Gly [cytoplasm] | several | - | DAL5 or PTR2 | -
r_4475: N-acetyl-L-glutamate transport | N-acetyl-L-glutamate [extracellular] ⇌ N-acetyl-L-glutamate [cytoplasm] | several | - | - | -
r_4477: Lipoamide transport via proton symport | H+ [extracellular] + lipoamide [extracellular] ⇌ H+ [cytoplasm] + lipoamide [cytoplasm] | several | - | - | -
r_4478: L-methionine S-oxide transport via diffusion (extracellular) | L-Methionine S-oxide [extracellular] ⇌ L-Methionine S-oxide [cytoplasm] | several | - | - | -
r_4480: Cysteamine transport via proton antiport | H+ [extracellular] + cysteamine [extracellular] ⇌ H+ [cytoplasm] + cysteamine [cytoplasm] | several | - | - | -
r_4587: Ca(2+) transport | H+ [extracellular] + Ca(2+) [extracellular] ⇌ H+ [cytoplasm] + Ca(2+) [cytoplasm] | several | - | SMF1 | -
r_4588: chloride transport | chloride [extracellular] ⇌ chloride [cytoplasm] | several | - | BOR1 | -
r_4589: Cu2(+) transport | H+ [extracellular] + Cu2(+) [extracellular] ⇌ H+ [cytoplasm] + Cu2(+) [cytoplasm] | several | - | SMF1 | -
r_4590: Mn(2+) transport | H+ [extracellular] + Mn(2+) [extracellular] ⇌ H+ [cytoplasm] + Mn(2+) [cytoplasm] | several | - | ALR1 | -
r_4591: Zn(2+) transport | H+ [extracellular] + Zn(2+) [extracellular] ⇌ H+ [cytoplasm] + Zn(2+) [cytoplasm] | several | - | ZRT1 or ZRT2 | -
r_4592: Mg(2+) transport | H+ [extracellular] + Mg(2+) [extracellular] ⇌ H+ [cytoplasm] + Mg(2+) [cytoplasm] | several | - | HIP1 or ALR1 | -
r_4639: ethyl hexanoate transport | ethyl hexanoate [cytoplasm] ⇌ ethyl hexanoate [extracellular] | several | - | - | -
r_4640: ethyl octanoate transport | ethyl octanoate [cytoplasm] ⇌ ethyl octanoate [extracellular] | several | - | - | -
r_4641: ethyl butanoate transport | ethyl butanoate [cytoplasm] ⇌ ethyl butanoate [extracellular] | several | - | - | -
r_4642: hexyl acetate transport | hexyl acetate [cytoplasm] → hexyl acetate [extracellular] | several | - | - | -
r_4643: ethyl decanoate transport | ethyl decanoate [cytoplasm] → ethyl decanoate [extracellular] | several | - | - | -
r_4656: propanal transport, cytosol | propanal [cytoplasm] ⇌ propanal [extracellular] | several | - | - | -
r_4657: 1-propyl alcohol transport, cytosol | propanol [cytoplasm] ⇌ propanol [extracellular] | several | - | - | -
r_4665: methional transport, cytosol | methional [cytoplasm] ⇌ methional [extracellular] | several | - | - | -
r_4666: methionol transport, cytosol | methionol [cytoplasm] ⇌ methionol [extracellular] | several | - | - | -
r_4674: (4-hydroxyphenyl)acetaldehyde transport, cytosol | (4-hydroxyphenyl)acetaldehyde [cytoplasm] ⇌ (4-hydroxyphenyl)acetaldehyde [extracellular] | several | - | - | -
r_4675: tyrosol transport, cytosol | tyrosol [cytoplasm] ⇌ tyrosol [extracellular] | several | - | - | -
r_4688: tyrosyl acetate transport | tyrosyl acetate [cytoplasm] → tyrosyl acetate [extracellular] | several | - | - | -
r_4691: methionyl acetate transport | methionyl acetate [cytoplasm] → methionyl acetate [extracellular] | several | - | - | -
r_4694: propyl acetate transport | propyl acetate [cytoplasm] → propyl acetate [extracellular] | several | - | - | -
r_4726: ethyl-(2S)-lactate transport | ethyl (2S)-lactate [cytoplasm] ⇌ ethyl (2S)-lactate [extracellular] | several | - | - | -
r_4728: ethyl-(2R)-lactate transport | ethyl (2R)-lactate [cytoplasm] ⇌ ethyl (2R)-lactate [extracellular] | several | - | - | -
r_4730: diethyl-succinate transport | diethyl succinate [cytoplasm] ⇌ diethyl succinate [extracellular] | several | - | - | -
r_4732: monoethyl-succinate transport | monoethyl succinate [cytoplasm] ⇌ monoethyl succinate [extracellular] | several | - | - | -
r_4734: ethyl-benzoate transport | ethyl benzoate [cytoplasm] ⇌ ethyl benzoate [extracellular] | several | - | - | -
r_4736: ethyl-pyruvate transport | ethyl pyruvate [cytoplasm] ⇌ ethyl pyruvate [extracellular] | several | - | - | -
r_4738: benzyl-acetate transport | benzyl acetate [cytoplasm] ⇌ benzyl acetate [extracellular] | several | - | - | -
r_4740: ethyl-isobutyrate transport | ethyl isobutyrate [cytoplasm] ⇌ ethyl isobutyrate [extracellular] | several | - | - | -
r_4742: ethyl-2-methylbutyrate transport | ethyl 2-methylbutyrate [cytoplasm] ⇌ ethyl 2-methylbutyrate [extracellular] | several | - | - | -
r_1125: choline transport | choline [extracellular] + H+ [extracellular] → choline [cytoplasm] + H+ [cytoplasm] | several | - | HNM1 | -
r_4332: Protein PNS1 (pH nine-sensitive protein 1) | choline [cytoplasm] ⇌ choline [extracellular] | several | - | PNS1 | -
r_1250: putrescine excretion | putrescine [cytoplasm] → putrescine [extracellular] | several | - | TPO5 | 15668236 Closed in the default model.
r_1251: putrescine transport | H+ [cytoplasm] + putrescine [extracellular] ⇌ H+ [extracellular] + putrescine [cytoplasm] | several | - | TPO1 or TPO4 | 9920864
r_1259: spermidine excretion | spermidine [cytoplasm] → spermidine [extracellular] | several | - | TPO5 | 15668236 Closed in the default model.
r_1260: spermidine transport | H+ [cytoplasm] + spermidine [extracellular] ⇌ H+ [extracellular] + spermidine [cytoplasm] | several | - | AGP2 or DUR3 or GAP1 or TPO1 or TPO4 or SAM3 | 17218313, 9920864